agita_genomic (mishakula-group/Dechloromonas_agitata_GSM): adlupulone and adhumulone biosynthesis
Organism: an organism or community that the file does not name
3 reactions and 4 genes.

1. Acetate:CoA ligase (AMP-forming) (ACS), EC 6.2.1.1
   ATP-c0 + CoA-c0 + Acetate-c0 → PPi-c0 + H+-c0 + AMP-c0 + Acetyl-CoA-c0  (cytosol)
   Genes: NZ_KI912532_1_2342188_2344128 or NZ_KI912532_1_2902659_2904281 or NZ_KI912532_1_3363331_3361457 or NZ_KI912532_1_673582_671651

2. ATP:acetate adenylyltransferase (r0097), EC 6.2.1.1
   ATP-c0 + Acetate-c0 → PPi-c0 + Acetyl adenylate-c0  (cytosol)
   Genes: NZ_KI912532_1_2342188_2344128 or NZ_KI912532_1_2902659_2904281 or NZ_KI912532_1_3363331_3361457 or NZ_KI912532_1_673582_671651

3. acetyl adenylate:CoA acetyltransferase (r0068), EC 6.2.1.1
   CoA-c0 + Acetyl adenylate-c0 → H+-c0 + AMP-c0 + Acetyl-CoA-c0  (cytosol)
   Genes: NZ_KI912532_1_2342188_2344128 or NZ_KI912532_1_2902659_2904281 or NZ_KI912532_1_3363331_3361457 or NZ_KI912532_1_673582_671651